One subsystem of Path2Models BMID000000142785, a genome-scale metabolic model of Enterococcus faecium DO: 76 reactions and 107 genes.
The model assigns no subsystems; reactions are grouped by the KEGG pathway of their KEGG reaction, so a group may be only a fragment of its pathway. Arrows are two-way because the pipeline did not curate directions.

reaction | equation | compartment | EC | gene rule | PMID
ATP:pyruvate 2-O-phosphotransferase | pyruvate + ATP <-> H(+) + ADP + phosphoenolpyruvate | intracellular | 2.7.1.40 | HMPREF0351_11002 or HMPREF0351_10641 or MetaCyc_GAK_736_MONOMER | -
GTP:pyruvate 2-O-phosphotransferase | H(+) + pyruvate + GTP <-> H(+) + GDP(2-) + phosphoenolpyruvate | intracellular | 2.7.1.40 | HMPREF0351_11002 or HMPREF0351_10641 | -
2'-Deoxyguanosine 5'-diphosphate:oxidized-thioredoxin 2'-oxidoreductase | thioredoxin + GDP(2-) <-> thioredoxin disulfide + H2O + dGDP | intracellular | 1.17.4.1 | HMPREF0351_12378 or HMPREF0351_12379 | -
ATP:dGMP phosphotransferase | dGDP + ADP <-> ATP + dGMP(2-) | intracellular | 2.7.4.12, 2.7.4.8 | HMPREF0351_11424 or HMPREF0351_12572 | -
ATP:deoxyguanosine 5'-phosphotransferase | H(+) + dGMP(2-) + ADP <-> ATP + 2'-deoxyguanosine | intracellular | 2.7.1.113, 2.7.1.74 | MetaCyc_GAK_1890_MONOMER or MetaCyc_GAK_1268_MONOMER | -
Deoxyguanosine:orthophosphate ribosyltransferase | guanine + 2-deoxy-alpha-D-ribose 1-phosphate(2-) <-> 2'-deoxyguanosine + phosphate | intracellular | 2.4.2.1, 2.4.2.4 | HMPREF0351_10046 or HMPREF0351_10047 or MetaCyc_GAK_673_MONOMER | -
ATP:dGDP phosphotransferase | H(+) + ATP + dGDP <-> dGTP(3-) + ADP | intracellular | 2.7.4.6 | HMPREF0351_10641 or HMPREF0351_11002 or MetaCyc_GAK_1020_MONOMER | -
2'-Deoxyguanosine 5'-triphosphate:oxydized-thioredoxin 2'-oxidoreductase | thioredoxin + GTP <-> thioredoxin disulfide + H2O + dGTP(3-) | intracellular | 1.17.4.2 | HMPREF0351_10747 | -
Deoxyguanosine 5'-triphosphate:DNA deoxynucleotidyltransferase (DNA-directed) | diphosphate(3-) + DNA <-> dGTP(3-) + DNA | intracellular | 2.7.7.7 | HMPREF0351_10002 or HMPREF0351_10680 or HMPREF0351_10736 or HMPREF0351_10741 or HMPREF0351_11000 or HMPREF0351_11247 or HMPREF0351_11562 or HMPREF0351_11678 | -
dGTP:pyruvate 2-O-phosphotransferase | pyruvate + dGTP(3-) <-> H(+) + dGDP + phosphoenolpyruvate | intracellular | 2.7.1.40 | HMPREF0351_11002 or HMPREF0351_10641 | -
dATP:pyruvate 2-O-phosphotransferase | pyruvate + dATP <-> H(+) + dADP + phosphoenolpyruvate | intracellular | 2.7.1.40 | HMPREF0351_11002 or HMPREF0351_10641 | -
ATP:dADP phosphotransferase | ATP + dADP <-> dATP + ADP | intracellular | 2.7.4.6 | HMPREF0351_10641 or HMPREF0351_11002 or MetaCyc_GAK_1020_MONOMER | -
2'-Deoxyadenosine 5'-triphosphate:oxydized-thioredoxin 2'-oxidoreductase | thioredoxin + ATP <-> thioredoxin disulfide + H2O + dATP | intracellular | 1.17.4.2 | HMPREF0351_10747 | -
Deoxyadenosine 5'-triphosphate:DNA deoxynucleotidyltransferase (DNA-directed) | diphosphate(3-) + DNA <-> dATP + DNA | intracellular | 2.7.7.7 | HMPREF0351_10002 or HMPREF0351_10680 or HMPREF0351_10736 or HMPREF0351_10741 or HMPREF0351_11000 or HMPREF0351_11247 or HMPREF0351_11562 or HMPREF0351_11678 | -
2'-Deoxyadenosine 5'-diphosphate:oxidized-thioredoxin 2'-oxidoreductase | thioredoxin + ADP <-> thioredoxin disulfide + H2O + dADP | intracellular | 1.17.4.1 | HMPREF0351_12378 or HMPREF0351_12379 | -
ATP:dAMP phosphotransferase | dADP + ADP <-> ATP + dAMP | intracellular | 2.7.4.11, 2.7.4.3 | HMPREF0351_10079 | -
IMP:L-aspartate ligase (GDP-forming) | H(+) + IMP(2-) + L-aspartate(1-) + GTP <-> 2 H(+) + GDP(2-) + N(6)-(1,2-dicarboxylatoethyl)-AMP(4-) + phosphate | intracellular | 6.3.4.4 | HMPREF0351_10013 or MetaCyc_GAK_2808_MONOMER | -
N6-(1,2-dicarboxyethyl)AMP AMP-lyase (fumarate-forming) | AMP + fumarate(2-) <-> N(6)-(1,2-dicarboxylatoethyl)-AMP(4-) | intracellular | 4.3.2.2 | HMPREF0351_11204 or MetaCyc_GAK_1744_MONOMER | -
ATP:GMP phosphotransferase | H(+) + GMP(3-) + ATP <-> GDP(2-) + ADP | intracellular | 2.7.4.8 | HMPREF0351_11424 or HMPREF0351_12572 or MetaCyc_GAK_1051_MONOMER or MetaCyc_GAK_839_MONOMER | -
polyribonucleotide:phosphate guanylyltransferase | A 3'-phosphopolynucleotide + phosphate <-> GDP(2-) + A 3'-phosphopolynucleotide | intracellular | 2.7.7.8 | HMPREF0351_10160 | -
polyribonucleotide:phosphate adenylyltransferase | A 3'-phosphopolynucleotide + phosphate <-> A 3'-phosphopolynucleotide + ADP | intracellular | 2.7.7.8 | HMPREF0351_10160 | -
ATP:polynucleotide adenylyltransferase | ATP + A 3'-phosphopolynucleotide <-> diphosphate(3-) + A 3'-phosphopolynucleotide | intracellular | 2.7.7.19, 2.7.7.48, 2.7.7.6 | HMPREF0351_10083 or HMPREF0351_12075 or HMPREF0351_12571 or HMPREF0351_12665 or HMPREF0351_12666 | -
GTP:RNA guanylyltransferase (DNA-directed) | A 3'-phosphopolynucleotide + GTP <-> diphosphate(3-) + A 3'-phosphopolynucleotide | intracellular | 2.7.7.48, 2.7.7.6 | HMPREF0351_10083 or HMPREF0351_12075 or HMPREF0351_12571 or HMPREF0351_12665 or HMPREF0351_12666 | -
5-phosphoribosylamine:diphosphate phospho-alpha-D-ribosyltransferase (glutamate-amidating) | H2O + L-glutamine zwitterion + 5-phosphoribosyl diphosphate <-> diphosphate(3-) + 5-phosphonato-D-ribosylaminium(1-) + L-glutamate | intracellular | 2.4.2.14 | HMPREF0351_11210 or MetaCyc_GAK_2041_MONOMER or MetaCyc_GAK_1738_MONOMER | -
Xanthosine-5'-phosphate:L-glutamine amido-ligase (AMP-forming) | H2O + 5'-xanthylate(2-) + ATP + L-glutamine zwitterion <-> 2 H(+) + diphosphate(3-) + GMP(3-) + AMP + L-glutamate | intracellular | 6.3.4.1, 6.3.5.2 | HMPREF0351_10034 or HMPREF0351_12986 or MetaCyc_GAK_459_MONOMER or MetaCyc_GAK_972_MONOMER or MetaCyc_GAK_685_MONOMER | -
5'-Phosphoribosylformylglycinamide:L-glutamine amido-ligase (ADP-forming) | H2O + ATP + L-glutamine zwitterion + N(2)-formyl-N(1)-(5-phospho-D-ribosyl)glycinamide(2-) <-> H(+) + 2-(Formamido)-N1-(5-prime-phosphoribosyl)acetamidine + ADP + L-glutamate + phosphate | intracellular | 6.3.5.3 | HMPREF0351_11207 or HMPREF0351_11208 or HMPREF0351_11209 or MetaCyc_GAK_1740_MONOMER or MetaCyc_GAK_1741_MONOMER or MetaCyc_GAK_1739_MONOMER | -
2-(Formamido)-N1-(5-phosphoribosyl)acetamidine cyclo-ligase (ADP-forming) | H(+) + ATP + 2-(Formamido)-N1-(5-prime-phosphoribosyl)acetamidine <-> H(+) + 5-amino-1-(5-phosphonato-D-ribosyl)imidazol-3-ium + ADP + phosphate | intracellular | 6.3.3.1 | HMPREF0351_11211 or MetaCyc_GAK_2038_MONOMER | -
5-amino-1-(5-phospho-D-ribosyl)imidazole:carbon-dioxide ligase (ADP-forming) | 2 H(+) + 5-carboxylatoamino-1-(5-O-phosphonato-D-ribosyl)imidazole(3-) + ADP + phosphate <-> ATP + 5-amino-1-(5-phosphonato-D-ribosyl)imidazol-3-ium + bicarbonate | intracellular | 6.3.4.18 | HMPREF0351_11203 | -
1-(5-phospho-D-ribosyl)-5-amino-4-imidazolecarboxylate carboxy-lyase | 2 H(+) + 5-amino-1-(5-phosphonato-D-ribosyl)imidazole-4-carboxylate <-> CO(2) + 5-amino-1-(5-phosphonato-D-ribosyl)imidazol-3-ium | intracellular | 4.1.1.21 | MetaCyc_GAK_2983_MONOMER or MetaCyc_GAK_1745_MONOMER | -
ATP:carbamate phosphotransferase | 2 H(+) + carbamoyl phosphate(2-) + ADP <-> CO(2) + NH4(+) + ATP | intracellular | 2.7.2.2 | HMPREF0351_11692 or MetaCyc_GAK_2109_MONOMER | -
R04732 | H(+) + CO(2) + 4-aminoimidazole <-> H(+) + 5-Amino-4-imidazole carboxylate | intracellular | 4.1.1.- | - | -
R04857 | H(+) + H(+) + H2O + 4-ureido-5-imidazole carboxylate <-> CO(2) + NH4(+) + 5-Amino-4-imidazole carboxylate | intracellular | 3.5.3.- | - | -
Adenine aminohydrolase | H(+) + adenine + H2O <-> NH4(+) + hypoxanthine | intracellular | 3.5.4.2 | HMPREF0351_12460 or MetaCyc_GAK_40_MONOMER | -
Deoxyinosine:orthophosphate ribosyltransferase | hypoxanthine + 2-deoxy-alpha-D-ribose 1-phosphate(2-) <-> phosphate + 2'-deoxyinosine | intracellular | 2.4.2.1, 2.4.2.4 | HMPREF0351_10046 or HMPREF0351_10047 or MetaCyc_GAK_673_MONOMER | -
Deoxyadenosine aminohydrolase | H(+) + H2O + 2'-deoxyadenosine <-> NH4(+) + 2'-deoxyinosine | intracellular | 3.5.4.17, 3.5.4.4 | - | -
inosine-5'-phosphate:NADP+ oxidoreductase (aminating) | 2 H(+) + GMP(3-) + NADPH <-> IMP(2-) + NH4(+) + NADP(+) | intracellular | 1.6.6.8, 1.7.1.7 | HMPREF0351_11223 or MetaCyc_GAK_2264_MONOMER or MetaCyc_GAK_2128_MONOMER | -
IMP:NAD+ oxidoreductase | H(+) + NADH(2-) + 5'-xanthylate(2-) <-> IMP(2-) + H2O + NAD(+) | intracellular | 1.1.1.205 | HMPREF0351_12690 or MetaCyc_GAK_2798_MONOMER | -
IMP:diphosphate phospho-D-ribosyltransferase | hypoxanthine + 5-phosphoribosyl diphosphate <-> diphosphate(3-) + IMP(2-) | intracellular | 2.4.2.8 | HMPREF0351_12546 or MetaCyc_GAK_576_MONOMER | -
IMP 1,2-hydrolase (decyclizing) | IMP(2-) + H2O <-> 5-formamido-1-(5-phospho-D-ribosyl)imidazole-4-carboxamide(2-) | intracellular | 2.1.2.3, 3.5.4.10 | HMPREF0351_11213 or MetaCyc_GAK_2039_MONOMER | -
10-Formyltetrahydrofolate:5'-phosphoribosyl-5-amino-4-imidazolecarboxamide formyltransferase | 10-formyltetrahydrofolate(2-) + 5-amino-1-(5-phospho-D-ribosyl)imidazole-4-carboxamide(2-) <-> 5-formamido-1-(5-phospho-D-ribosyl)imidazole-4-carboxamide(2-) + (6S)-5,6,7,8-tetrahydrofolate | intracellular | 2.1.2.3 | HMPREF0351_11213 or HMPREF0351_11212 or HMPREF0351_11343 or MetaCyc_GAK_2039_MONOMER | -
5-formaminoimidazole-4-carboxamide-1-beta-D-ribofuranosyl 5'-monophosphate synthetase | ATP + 5-amino-1-(5-phospho-D-ribosyl)imidazole-4-carboxamide(2-) + formate <-> 5-formamido-1-(5-phospho-D-ribosyl)imidazole-4-carboxamide(2-) + ADP + phosphate | intracellular | 6.3.4.- | HMPREF0351_11213 | -
10-Formyltetrahydrofolate:5'-phosphoribosylglycinamide formyltransferase | H(+) + N(2)-formyl-N(1)-(5-phospho-D-ribosyl)glycinamide(2-) + (6S)-5,6,7,8-tetrahydrofolate <-> 10-formyltetrahydrofolate(2-) + N(1)-(5-phospho-D-ribosyl)glycinamide(1-) | intracellular | 2.1.2.2 | HMPREF0351_11212 or HMPREF0351_11213 or HMPREF0351_11343 or MetaCyc_GAK_2040_MONOMER | -
5-Phospho-D-ribosylamine:glycine ligase (ADP-forming) | H(+) + N(1)-(5-phospho-D-ribosyl)glycinamide(1-) + ADP + phosphate <-> glycine + ATP + 5-phosphonato-D-ribosylaminium(1-) | intracellular | 6.3.4.13 | HMPREF0351_11214 or MetaCyc_GAK_2038_MONOMER | -
5-Formiminotetrahydrofolate:glycine N-formiminotransferase | glycine + 5-formimidoyltetrahydrofolate(2-) <-> N-formimidoylglycine zwitterion + (6S)-5,6,7,8-tetrahydrofolate | intracellular | 2.1.2.4 | MetaCyc_GAK_2359_MONOMER | -
5'-Inosinate phosphoribohydrolase | hypoxanthine + D-ribose 5-phosphate <-> IMP(2-) + H2O | intracellular | 3.2.2.12 | HMPREF0351_12546 | -
AMP:diphosphate phospho-D-ribosyltransferase | adenine + 5-phosphoribosyl diphosphate <-> diphosphate(3-) + AMP | intracellular | 2.4.2.7, 2.4.2.8 | HMPREF0351_11307 or MetaCyc_GAK_2518_MONOMER | -
Xanthosine-5'-phosphate:ammonia ligase (AMP-forming) | 2 H(+) + diphosphate(3-) + GMP(3-) + AMP <-> NH4(+) + 5'-xanthylate(2-) + ATP | intracellular | 6.3.4.1, 6.3.5.2 | HMPREF0351_10034 or HMPREF0351_12986 or MetaCyc_GAK_972_MONOMER | -
Guanine aminohydrolase | H(+) + H2O + guanine <-> NH4(+) + 9H-xanthine | intracellular | 3.5.4.3 | - | -
Adenosine aminohydrolase | H(+) + H2O + adenosine <-> NH4(+) + inosine | intracellular | 3.5.4.4 | - | -
inosine:phosphate alpha-D-ribosyltransferase | hypoxanthine + alpha-D-ribose 1-phosphate(2-) <-> inosine + phosphate | intracellular | 2.4.2.1, 2.4.2.15, 2.4.2.44 | HMPREF0351_10046 or HMPREF0351_10047 | -
Xanthosine:orthophosphate ribosyltransferase | 9H-xanthine + alpha-D-ribose 1-phosphate(2-) <-> xanthosine + phosphate | intracellular | 2.4.2.-, 2.4.2.1 | HMPREF0351_10046 or HMPREF0351_10047 or MetaCyc_GAK_672_MONOMER or MetaCyc_GAK_673_MONOMER | -
Xanthosine 5'-phosphate phosphohydrolase | H2O + 5'-xanthylate(2-) <-> xanthosine + phosphate | intracellular | 3.1.3.5 | - | -
XMP:pyrophosphate phosphoribosyltransferase | 9H-xanthine + 5-phosphoribosyl diphosphate <-> diphosphate(3-) + 5'-xanthylate(2-) | intracellular | 2.4.2.22, 2.4.2.8 | HMPREF0351_12546 or HMPREF0351_11199 or MetaCyc_GAK_2279_MONOMER | -
GMP:diphosphate 5-phospho-alpha-D-ribosyltransferase | guanine + 5-phosphoribosyl diphosphate <-> diphosphate(3-) + GMP(3-) | intracellular | 2.4.2.22, 2.4.2.7, 2.4.2.8 | HMPREF0351_12546 or HMPREF0351_11199 or HMPREF0351_11307 or MetaCyc_GAK_576_MONOMER | -
1-(5'-Phosphoribosyl)-5-amino-4-imidazolecarboxamide:pyrophosphate phosphoribosyltransferase | 5-phosphoribosyl diphosphate + 5-amino-4-imidazolecarboxyamide <-> diphosphate(3-) + 5-amino-1-(5-phospho-D-ribosyl)imidazole-4-carboxamide(2-) | intracellular | 2.4.2.7 | HMPREF0351_11307 | -
1-(5'-Phosphoribosyl)-5-amino-4-(N-succinocarboxamide)-imidazole AMP-lyase | (2S)-2-[5-amino-1-(5-O-phosphonato-beta-D-ribosyl)imidazole-4-carboxamido]succinate <-> 5-amino-1-(5-phospho-D-ribosyl)imidazole-4-carboxamide(2-) + fumarate(2-) | intracellular | 4.3.2.2 | HMPREF0351_11204 or MetaCyc_GAK_1744_MONOMER | -
guanosine-3',5'-bis(diphosphate) 3'-diphosphohydrolase | H(+) + guanosine 3',5'-bis(diphosphate) + H2O <-> diphosphate(3-) + GDP(2-) | intracellular | 3.1.7.2 | MetaCyc_GAK_19_MONOMER | -
ATP:GDP phosphotransferase | H(+) + GTP + ADP <-> ATP + GDP(2-) | intracellular | 2.7.4.6, 2.7.4.8 | HMPREF0351_10641 or HMPREF0351_11002 or MetaCyc_GAK_1020_MONOMER | -
GTP phosphohydrolase | H(+) + H2O + GTP <-> H(+) + GDP(2-) + phosphate | intracellular | 3.6.1.15, 3.6.1.3, 3.6.1.5, 3.6.5.-, 3.6.5.1, 3.6.5.2, 3.6.5.3, 3.6.5.4, 3.6.5.5, 3.6.5.6, 3.6.5.n1 | MetaCyc_GAK_2879_MONOMER or MetaCyc_GAK_2778_MONOMER or MetaCyc_GAK_2830_MONOMER or MetaCyc_GAK_1760_MONOMER or MetaCyc_GAK_2984_MONOMER | -
R02141 | H(+) + 4-ureido-5-imidazole carboxylate <-> 9H-xanthine + H2O | intracellular | 3.5.2.- | - | -
ATP:D-ribose-5-phosphate diphosphotransferase | H(+) + AMP + 5-phosphoribosyl diphosphate <-> ATP + D-ribose 5-phosphate | intracellular | 2.7.6.1 | HMPREF0351_10551 or HMPREF0351_12579 or MetaCyc_GAK_832_MONOMER or MetaCyc_GAK_2104_MONOMER | -
D-Ribose 1,5-phosphomutase | alpha-D-ribose 1-phosphate(2-) <-> D-ribose 5-phosphate | intracellular | 5.4.2.2, 5.4.2.7 | HMPREF0351_10045 or HMPREF0351_11939 or HMPREF0351_11988 or MetaCyc_GAK_674_MONOMER | -
ADP-ribose ribophosphohydrolase | H2O + ADP-D-ribose <-> 2 H(+) + AMP + D-ribose 5-phosphate | intracellular | 3.6.1.-, 3.6.1.13, 3.6.1.21, 3.6.1.53 | HMPREF0351_10543 | -
1-(5-Phosphoribosyl)-5-amino-4-carboxyimidazole:L-aspartate ligase (ADP-forming) | H(+) + (2S)-2-[5-amino-1-(5-O-phosphonato-beta-D-ribosyl)imidazole-4-carboxamido]succinate + ADP + phosphate <-> ATP + L-aspartate(1-) + 5-amino-1-(5-phosphonato-D-ribosyl)imidazole-4-carboxylate | intracellular | 6.3.2.6 | HMPREF0351_11206 or MetaCyc_GAK_1742_MONOMER | -
5-carboxyamino-1-(5-phospho-D-ribosyl)imidazole carboxymutase | 5-amino-1-(5-phosphonato-D-ribosyl)imidazole-4-carboxylate <-> 5-carboxylatoamino-1-(5-O-phosphonato-D-ribosyl)imidazole(3-) | intracellular | 5.4.99.18 | HMPREF0351_11202 | -
ATP:ADP phosphatransferase | ATP + ADP <-> ATP + ADP | intracellular | 2.4.2.12, 2.7.4.6, 3.6.4.10 | HMPREF0351_10641 or HMPREF0351_11002 | -
ATP:AMP phosphotransferase | AMP + ATP <-> 2 ADP | intracellular | 2.7.4.3 | HMPREF0351_10079 or MetaCyc_GAK_404_MONOMER | -
ATP:IDP phosphotransferase | H(+) + ATP + IDP <-> ITP(3-) + ADP | intracellular | 2.7.4.6 | HMPREF0351_10641 | -
Adenosine:phosphate alpha-D-ribosyltransferase | adenosine + phosphate <-> adenine + alpha-D-ribose 1-phosphate(2-) | intracellular | 2.4.2.1, 2.4.2.28 | HMPREF0351_10046 or HMPREF0351_10047 | -
Deoxyadenosine:orthophosphate ribosyltransferase | adenine + 2-deoxy-alpha-D-ribose 1-phosphate(2-) <-> 2'-deoxyadenosine + phosphate | intracellular | 2.4.2.1, 2.4.2.4 | HMPREF0351_10046 or HMPREF0351_10047 or MetaCyc_GAK_673_MONOMER | -
Adenosine ribohydrolase | H2O + adenosine <-> adenine + beta-D-ribose | intracellular | 3.2.2.1, 3.2.2.7, 3.2.2.8 | HMPREF0351_10046 or HMPREF0351_10047 | -
guanosine:phosphate alpha-D-ribosyltransferase | guanine + alpha-D-ribose 1-phosphate(2-) <-> guanosine + phosphate | intracellular | 2.4.2.1, 2.4.2.15 | HMPREF0351_10046 or HMPREF0351_10047 or MetaCyc_GAK_672_MONOMER or MetaCyc_GAK_673_MONOMER | -
ATP:dIDP phosphotransferase | dIDP + ATP <-> dITP + ADP | intracellular | 2.7.4.6 | HMPREF0351_10641 | -
ATP phosphohydrolase | H2O + ATP <-> H(+) + ADP + phosphate | intracellular | 3.6.3.6 | HMPREF0351_12088 or HMPREF0351_12089 or HMPREF0351_12090 or HMPREF0351_12091 or HMPREF0351_12092 or HMPREF0351_12093 or HMPREF0351_12094 or HMPREF0351_12095 or MetaCyc_GAK_849_MONOMER | -
guanosine 3'-diphosphate 5'-triphosphate 5'-phosphohydrolase | 2 H(+) + guanosine 3',5'-bis(diphosphate) + phosphate <-> H(+) + guanosine 3'-diphosphate 5'-triphosphate + H2O | intracellular | 3.6.1.11, 3.6.1.40 | - | -
ATP:GTP 3'-diphosphotransferase | H(+) + AMP + guanosine 3'-diphosphate 5'-triphosphate <-> ATP + GTP | intracellular | 2.7.6.5 | HMPREF0351_12417 or HMPREF0351_12439 or MetaCyc_GAK_19_MONOMER | -

Genes: HMPREF0351_11002, HMPREF0351_10641, MetaCyc_GAK_736_MONOMER, HMPREF0351_10551, HMPREF0351_12579, MetaCyc_GAK_832_MONOMER, MetaCyc_GAK_2104_MONOMER, HMPREF0351_10045, HMPREF0351_11939, HMPREF0351_11988, MetaCyc_GAK_674_MONOMER, HMPREF0351_12378, HMPREF0351_12379, HMPREF0351_11210, MetaCyc_GAK_2041_MONOMER, MetaCyc_GAK_1738_MONOMER, HMPREF0351_11214, MetaCyc_GAK_2038_MONOMER, HMPREF0351_11212, HMPREF0351_11213, HMPREF0351_11343, MetaCyc_GAK_2040_MONOMER, HMPREF0351_11211, MetaCyc_GAK_2039_MONOMER, HMPREF0351_11204, MetaCyc_GAK_1744_MONOMER, HMPREF0351_11206, MetaCyc_GAK_1742_MONOMER, HMPREF0351_10160, HMPREF0351_10083, HMPREF0351_12075, HMPREF0351_12571, HMPREF0351_12665, HMPREF0351_12666, HMPREF0351_10747, HMPREF0351_10002, HMPREF0351_10680, HMPREF0351_10736, HMPREF0351_10741, HMPREF0351_11000, HMPREF0351_11247, HMPREF0351_11562, HMPREF0351_11678, MetaCyc_GAK_1020_MONOMER, HMPREF0351_10079, MetaCyc_GAK_404_MONOMER, HMPREF0351_10013, MetaCyc_GAK_2808_MONOMER, HMPREF0351_11307, MetaCyc_GAK_2518_MONOMER, HMPREF0351_10046, HMPREF0351_10047, MetaCyc_GAK_673_MONOMER, MetaCyc_GAK_672_MONOMER, HMPREF0351_12460, MetaCyc_GAK_40_MONOMER, HMPREF0351_11223, MetaCyc_GAK_2264_MONOMER, MetaCyc_GAK_2128_MONOMER, HMPREF0351_12690, MetaCyc_GAK_2798_MONOMER, HMPREF0351_10034, HMPREF0351_12986, MetaCyc_GAK_972_MONOMER, MetaCyc_GAK_459_MONOMER, MetaCyc_GAK_685_MONOMER, HMPREF0351_12546, MetaCyc_GAK_576_MONOMER, HMPREF0351_11199, MetaCyc_GAK_2279_MONOMER, HMPREF0351_11424, HMPREF0351_12572, MetaCyc_GAK_1051_MONOMER, MetaCyc_GAK_839_MONOMER, HMPREF0351_12417, HMPREF0351_12439, MetaCyc_GAK_19_MONOMER, HMPREF0351_11207, HMPREF0351_11208, HMPREF0351_11209, MetaCyc_GAK_1740_MONOMER, MetaCyc_GAK_1741_MONOMER, MetaCyc_GAK_1739_MONOMER, HMPREF0351_10543, HMPREF0351_11692, MetaCyc_GAK_2109_MONOMER, HMPREF0351_11203, HMPREF0351_11202, HMPREF0351_12088, HMPREF0351_12089, HMPREF0351_12090, HMPREF0351_12091, HMPREF0351_12092, HMPREF0351_12093, HMPREF0351_12094, HMPREF0351_12095, MetaCyc_GAK_849_MONOMER, MetaCyc_GAK_2879_MONOMER, MetaCyc_GAK_2778_MONOMER, MetaCyc_GAK_2830_MONOMER, MetaCyc_GAK_1760_MONOMER, MetaCyc_GAK_2984_MONOMER, MetaCyc_GAK_2983_MONOMER, MetaCyc_GAK_1745_MONOMER, MetaCyc_GAK_2359_MONOMER, MetaCyc_GAK_1890_MONOMER, MetaCyc_GAK_1268_MONOMER

Subsystem: Purine metabolism